bin_023 (David-Lee86/min-com-choc): L-rhamnose degradation I
Organism: an organism or community that the file does not name
5 reactions and 6 genes.

reaction | equation | compartment | EC | gene rule | PMID
RXN0-5306 | α-L-rhamnopyranose -> β-L-rhamnopyranose | cytosol | - | bin_023_contig107_20633_20947_- | -
L-Rhamnose ketol-isomerase | β-L-rhamnopyranose -> keto-L-rhamnulose | cytosol | - | (bin_023_contig107_21969_22664_-) or (bin_023_contig107_22688_23230_-) | -
RXN-15356 | keto-L-rhamnulose -> L-rhamnulofuranose | cytosol | - | - | -
ATP:L-rhamnulose 1-phosphotransferase | L-rhamnulofuranose + ATP -> H+ + L-rhamnulose 1-phosphate + ADP | cytosol | - | (bin_023_contig107_23172_24095_-) or (bin_023_contig107_24421_24702_-) | -
L-Rhamnulose-1-phosphate lactaldehyde-lyase | L-rhamnulose 1-phosphate -> (S)-lactaldehyde + glycerone phosphate | cytosol | - | bin_023_contig107_21138_21962_- | -

Genes: bin_023_contig107_20633_20947_-, bin_023_contig107_23172_24095_-, bin_023_contig107_24421_24702_-, bin_023_contig107_21969_22664_-, bin_023_contig107_22688_23230_-, bin_023_contig107_21138_21962_-